Pathway: Pentose phosphate pathway - Mycoplasma suis KI3806
KEGG pathway msk00030
Organism: Mycoplasma suis KI3806 (Prokaryotes > Bacteria > Mycoplasmatota > Mycoplasma)
Projected from a reference pathway through KEGG orthologs, so not all of it need apply to this organism.
Only part of this genome's gene assignments is listed here.
Class: Metabolism > Carbohydrate metabolism

Formaldehyde assimilation, ribulose monophosphate pathway (module M00345, partly present):
1. D-Ribulose 5-phosphate + Formaldehyde <=> D-arabino-Hex-3-ulose 6-phosphate. Reaction R05338.
2. D-arabino-Hex-3-ulose 6-phosphate <=> D-Fructose 6-phosphate. Reaction R05339.
3. D-Fructose 6-phosphate => D-Fructose 1,6-bisphosphate. ATP + D-Fructose 6-phosphate <=> ADP + D-Fructose 1,6-bisphosphate (R00756, EC 2.7.1.11). Catalysed by 6-phosphofructokinase 1: pfkA (MSUIS_06570).
4. D-Fructose 1,6-bisphosphate <=> D-Glyceraldehyde 3-phosphate. D-Fructose 1,6-bisphosphate <=> Glycerone phosphate + D-Glyceraldehyde 3-phosphate (R01068, EC 4.1.2.13). Catalysed by fructose-bisphosphate aldolase, class II: fba (MSUIS_04140).

Further reactions:
* D-Fructose 6-phosphate <=> alpha-D-Glucose 6-phosphate. alpha-D-Glucose 6-phosphate <=> D-Fructose 6-phosphate (R13199, EC 5.3.1.9). Catalysed by glucose-6-phosphate isomerase: pgi (MSUIS_00140).
* alpha-D-Glucose 6-phosphate <=> beta-D-Glucose 6-phosphate (R02739, EC 5.3.1.9). Catalysed by glucose-6-phosphate isomerase: pgi.
* D-Ribose 5-phosphate <=> 5-Phospho-alpha-D-ribose 1-diphosphate. ATP + D-Ribose 5-phosphate <=> AMP + 5-Phospho-alpha-D-ribose 1-diphosphate (R01049, EC 2.7.6.1). Catalysed by ribose-phosphate pyrophosphokinase: prsA (MSUIS_00160).
* D-Glyceraldehyde 3-phosphate => 3-Phospho-D-glycerate. D-Glyceraldehyde 3-phosphate + NADP+ + H2O <=> 3-Phospho-D-glycerate + NADPH + H+ (R01058, EC 1.2.1.9). Catalysed by glyceraldehyde-3-phosphate dehydrogenase (NADP+): gapN (MSUIS_00240).
* alpha-D-Glucose 6-phosphate <=> beta-D-Fructose 6-phosphate (R02740, EC 5.3.1.9). Catalysed by glucose-6-phosphate isomerase: pgi.

Modules complete in this genome:
* PRPP biosynthesis, ribose-5P => PRPP (M00005)
